Terpenoid backbone biosynthesis in Enterococcus faecalis ERV116
Subsystem of AGORA2 Enterococcus faecalis ERV116, a genome-scale metabolic model of Enterococcus faecalis ERV116, version 2.01. It holds 11 reactions and 13 genes.

1. geranylgeranyltranstransferase (GGTT), EC 2.5.1.81
   2-trans,6-trans,10-trans-geranylgeranyl diphosphate(3-) + Isopentenyl diphosphate => all-trans-Pentaprenyl diphosphate + Diphosphate  (cytosol)
   Genes: (HMPREF1329_RS11885 or HMPREF1329_RS07475) or HMPREF1329_RS11890
   MetaNetX MNXR71442

2. trans-pentaprenyltranstransferase (PPTT), EC 2.5.1.90
   Isopentenyl diphosphate + all-trans-Pentaprenyl diphosphate => all-trans-Hexaprenyl diphosphate + Diphosphate  (cytosol)
   Genes: (HMPREF1329_RS07475 or HMPREF1329_RS11885) or HMPREF1329_RS11890
   MetaNetX MNXR74519

3. trans-hexaprenyltranstransferase (HEXTT), EC 2.5.1.30
   all-trans-Hexaprenyl diphosphate + Isopentenyl diphosphate => all-trans-Heptaprenyl diphosphate + Diphosphate  (cytosol)
   Genes: HMPREF1329_RS11890 and (HMPREF1329_RS07475 or HMPREF1329_RS11885)
   MetaNetX MNXR69238

4. all-trans-Heptaprenyltransferase (HETT), EC 2.5.1.90
   all-trans-Heptaprenyl diphosphate + Isopentenyl diphosphate => all-trans-Octaprenyl diphosphate + Diphosphate  (cytosol)
   MetaNetX MNXR74518

5. dimethylallyl-diphosphate:leachianone-G 2-dimethylallyltransferase (LCNGDMAT)
   Dimethylallyl diphosphate + Leachianone G <=> Diphosphate + Sophoraflavanone G  (cytosol)
   Genes: HMPREF1329_RS07700

6. 2-C-methyl-D-erythritol 4-phosphate cytidylyltransferase (MEPCT), EC 2.7.7.60
   2-C-methyl-D-erythritol 4-phosphate + CTP + H+ => 4-(cytidine 5-diphospho)-2-C-methyl-D-erythritol + Diphosphate  (cytosol)
   Genes: WP_002379609.1 or WP_002380521.1 or HMPREF1329_RS07750
   MetaNetX MNXR69431

7. 4-(cytidine 5-diphospho)-2-C-methyl-D-erythritol kinase (CDPMEK), EC 2.7.1.148
   4-(cytidine 5-diphospho)-2-C-methyl-D-erythritol + ATP => 2-phospho-4-(cytidine 5-diphospho)-2-C-methyl-D-erythritol + ADP + H+  (cytosol)
   Genes: HMPREF1329_RS07170
   MetaNetX MNXR1102

8. 2-C-methyl-D-erythritol 2,4-cyclodiphosphate synthase (MECDPS), EC 4.6.1.12
   2-phospho-4-(cytidine 5-diphospho)-2-C-methyl-D-erythritol => 2-C-methyl-D-erythritol 2,4-cyclodiphosphate + CMP  (cytosol)
   Genes: WP_002367570.1 or HMPREF1329_RS07215
   MetaNetX MNXR3474

9. dimethylallyl-diphosphate:naringenin 8-dimethylallyltransferase (NGNDMAT)
   Dimethylallyl diphosphate + Naringenin <=> Flavaprenin + Diphosphate  (cytosol)
   Genes: WP_002383158.1 or HMPREF1329_RS11915

10. S-prenyl-L-cysteine:oxygen oxidoreductase (PCYSOR)
   H2O + O2 + Prenyl-L-cysteine => L-cysteine + Hydrogen peroxide + Prenal  (cytosol)
   Genes: WP_002357448.1

11. prenyl transferase (PREN), EC 2.5.1.30
   Farnesyl diphosphate + 4 Isopentenyl diphosphate => all-trans-Heptaprenyl diphosphate + 4 Diphosphate  (cytosol)

Genes: HMPREF1329_RS07170, HMPREF1329_RS11885, HMPREF1329_RS07475, HMPREF1329_RS11890, HMPREF1329_RS07700, WP_002367570.1, HMPREF1329_RS07215, WP_002379609.1, WP_002380521.1, HMPREF1329_RS07750, WP_002383158.1, HMPREF1329_RS11915, WP_002357448.1